De Novo Triacylglycerol Biosynthesis TG(18:1(9Z)/18:1(9Z)/18:2(9Z,12Z)) (SMP0066374, PW067384)

Organism: Mus musculus
Category: Metabolic

Summary
A triglyceride (TG, triacylglycerol, TAG, or triacylglyceride) is an ester derived from glycerol and three fatty acids. Triglycerides are the main constituents of body fat in humans and other animals, as well as vegetable fat. They are also present in the blood to enable the bidirectional transference of adipose fat and blood glucose from the liver, and are a major component of human skin oils (Wikipedia). De novo biosynthesis of triglycerides is also known as the phosphatidic acid pathway, and it is mainly associated with the liver and adipose tissue. All membrane-localized enzymes are coloured dark green in the image. First, dihydroxyacetone phosphate (or glycerone phosphate) from glycolysis is used by the cytosolic enzyme glycerol-3-phosphate dehydrogenase [NAD(+)] to synthesize sn-glycerol 3-phosphate. Second, the mitochondrial outer membrane enzyme glycerol-3-phosphate acyltransferase esterifies an acyl-group to the sn-1 position of sn-glycerol 3-phosphate to form 1-acyl-sn-glycerol 3-phosphate (lysophosphatidic acid or LPA). The next three steps are localized to the endoplasmic reticulum membrane. The enzyme 1-acyl-sn-glycerol-3-phosphate acyltransferase converts LPA into phosphatidic acid (1,2-diacyl-sn-glycerol 3-phosphate) by esterifying an acyl-group to the sn-2 position of the glycerol backbone. Next, magnesium-dependent phosphatidate phosphatase catalyzes the conversion of phosphatidic acid into diacylglycerol. Last, the enzyme diacylglycerol O-acyltransferase synthesizes triacylglycerol from diacylglycerol and a fatty acyl-CoA.

Proteins
Diacylglycerol O-acyltransferase 1 (Dgat1, Q9Z2A7); Glycerol-3-phosphate acyltransferase 1, mitochondrial (Gpam, Q61586); Phosphatidate phosphatase LPIN1 (Lpin1, Q91ZP3); 1-acyl-sn-glycerol-3-phosphate acyltransferase beta (Agpat2, Q8K3K7); Glycerol-3-phosphate dehydrogenase [NAD(+)], cytoplasmic (Gpd1, P13707)

Metabolites
Coenzyme A; DG(18:1(9Z)/18:1(9Z)/0:0); Dihydroxyacetone phosphate; Glycerol 3-phosphate; Hydrogen Ion; LPA(18:1(9Z)/0:0); Linoleoyl-CoA; NAD; NADH; Oleoyl-CoA; PA(18:1(9Z)/18:1(9Z)); Phosphate; TG(18:1(9Z)/18:1(9Z)/18:2(9Z,12Z))[iso3]; Water

Reactions
1. NADH + Dihydroxyacetone phosphate + Hydrogen Ion => NAD + Glycerol 3-phosphate; catalyst: Glycerol-3-phosphate dehydrogenase [NAD(+)], cytoplasmic (Gpd1)
2. Oleoyl-CoA + Glycerol 3-phosphate => Coenzyme A + LPA(18:1(9Z)/0:0); catalyst: Glycerol-3-phosphate acyltransferase 1, mitochondrial (Gpam)
3. Transport: LPA(18:1(9Z)/0:0) [Mitochondrial Outer Membrane] => LPA(18:1(9Z)/0:0) [Endoplasmic Reticulum Membrane]
4. LPA(18:1(9Z)/0:0) + Oleoyl-CoA => Coenzyme A + PA(18:1(9Z)/18:1(9Z)); catalyst: 1-acyl-sn-glycerol-3-phosphate acyltransferase beta (Agpat2)
5. Water + PA(18:1(9Z)/18:1(9Z)) => DG(18:1(9Z)/18:1(9Z)/0:0) + Phosphate; catalyst: Phosphatidate phosphatase LPIN1 (Lpin1)
6. Linoleoyl-CoA + DG(18:1(9Z)/18:1(9Z)/0:0) => Coenzyme A + TG(18:1(9Z)/18:1(9Z)/18:2(9Z,12Z))[iso3]; catalyst: Diacylglycerol O-acyltransferase 1 (Dgat1)

Linked pathways
Glycolysis via Dihydroxyacetone phosphate